acyl-[acyl-carrier protein] thioesterase pathway in Phenylobacterium zucineum
Subsystem of Phenylobacterium-zucineum (paromita98/RECONSTRUCTION-OF-GENOME-SCALE-METABOLIC-MODEL), a genome-scale metabolic model of Phenylobacterium zucineum. It holds 6 reactions and 6 genes.

1. Dodecanoyl-[acyl-carrier-protein] hydrolase (rxn06556_c0), EC 3.1.2.21
   H2O + Dodecanoyl-ACP -> H+ + ACP + ddca  (cytosol)
   Genes: NC_011143_1_166712_164898 or NC_011143_1_252048_249799 or NC_011144_1_1187991_1190270 or NC_011144_1_1671733_1669280 or NC_011144_1_1673656_1675590 or NC_011144_1_3221636_3219561

2. fatty-acyl-ACP hydrolase (rxn08433_c0), EC 3.1.2.14
   H2O + Decanoyl-ACP -> H+ + ACP + Decanoate  (cytosol)

3. fatty-acyl-ACP hydrolase (rxn08434_c0), EC 3.1.2.14
   H2O + Myristoyl-ACP -> H+ + ACP + Myristic acid  (cytosol)

4. fatty-acyl-ACP hydrolase (rxn08438_c0), EC 3.1.2.14
   H2O + Octanoyl-ACP -> H+ + ACP + octanoate  (cytosol)

5. fatty-acyl-ACP hydrolase (rxn09456_c0), EC 3.1.2.14
   H2O + Octadecanoyl-ACP -> H+ + ACP + ocdca  (cytosol)

6. RXN-9548 (rxn34724_c0), EC 3.1.2.14
   H2O + Stearoyl-[acyl-carrier protein] -> H+ + ACP + ocdca  (cytosol)